One subsystem of PSTv6 (gregmedlock/psy_recon), a genome-scale metabolic model of an organism or community that the file does not name: 3 reactions and 3 genes.

1. malate dehydrogenase, EC 1.1.1.37
   NAD + L-Malate ⇌ NADH + H+ + Oxaloacetate  (cytosol)
   Genes: PSPTO_2359

2. phosphoglycolate phosphatase, EC 3.1.3.18
   2-Phosphoglycolate + H2O → Glycolate + H+ + Phosphate  (cytosol)
   Genes: PSPTO_4659

3. formyltetrahydrofolate deformylase, EC 3.5.1.10
   H2O + 10-Formyltetrahydrofolate → H+ + Formate + Tetrahydrofolate  (cytosol)
   Genes: PSPTO_4314

Genes: PSPTO_2359, PSPTO_4659, PSPTO_4314

Subsystem: Glyoxylate and dicarboxylate metabolism